SGB_006 (petemeng/metagenomics-best-practices): pyrimidine deoxyribonucleotide phosphorylation
Organism: an organism or community that the file does not name
20 reactions and 6 genes.

1. ATP:2'-deoxy-5-hydroxymethylcytidine-5'-diphosphate phosphotransferase, EC 2.7.4.6
   ATP + 2'-Deoxy-5-hydroxymethylcytidine-5'-diphosphate ⇌ ADP + 2'-Deoxy-5-hydroxymethylcytidine-5'-triphosphate  (cytosol)
   Genes: SGB_006__k141_16279_6 or SGB_006__k141_38173_3

2. ATP:5-hydroxymethyldeoxycytidylate phosphotransferase, EC 2.7.4.12, 2.7.4.13, 2.7.4.9
   ADP + 2'-Deoxy-5-hydroxymethylcytidine-5'-diphosphate ⇌ H+ + ATP + 5-Hydroxymethyldeoxycytidylate  (cytosol)
   Genes: SGB_006__k141_11894_4 or SGB_006__k141_45418_9

3. ATP:UDP phosphotransferase, EC 2.7.4.6
   ATP + UDP ⇌ ADP + UTP  (cytosol)
   Genes: SGB_006__k141_16279_6 or SGB_006__k141_38173_3

4. ATP:UMP phosphotransferase, EC 2.7.4.22, 2.7.4.14
   H+ + ATP + UMP ⇌ ADP + UDP  (cytosol)
   Genes: SGB_006__k141_20900_14 or SGB_006__k141_38720_16

5. ATP:GDP phosphotransferase, EC 2.7.4.6
   ATP + GDP ⇌ ADP + GTP  (cytosol)
   Genes: SGB_006__k141_16279_6 or SGB_006__k141_38173_3

6. ATP:nucleoside-diphosphate phosphotransferase, EC 2.7.4.6
   ATP + NDP ⇌ ADP + NTP  (cytosol)
   Genes: SGB_006__k141_16279_6 or SGB_006__k141_38173_3

7. ATP:CMP phosphotransferase, EC 2.7.4.22, 2.7.4.14
   H+ + ATP + CMP → ADP + CDP  (cytosol)
   Genes: SGB_006__k141_20900_14 or SGB_006__k141_38720_16

8. ATP:CDP phosphotransferase, EC 2.7.4.6
   ATP + CDP ⇌ ADP + CTP  (cytosol)
   Genes: SGB_006__k141_16279_6 or SGB_006__k141_38173_3

9. ATP:IDP phosphotransferase, EC 2.7.4.6
   ATP + IDP ⇌ ADP + ITP  (cytosol)
   Genes: SGB_006__k141_16279_6 or SGB_006__k141_38173_3

10. ATP:dADP phosphotransferase, EC 2.7.4.6
   ATP + dADP ⇌ ADP + dATP  (cytosol)
   Genes: SGB_006__k141_16279_6 or SGB_006__k141_38173_3

11. ATP:dCMP phosphotransferase, EC 2.7.4.22, 2.7.4.14
   H+ + ATP + dCMP ⇌ ADP + dCDP  (cytosol)
   Genes: SGB_006__k141_20900_14 or SGB_006__k141_38720_16

12. ATP:dCDP phosphotransferase, EC 2.7.4.6
   ATP + dCDP ⇌ ADP + dCTP  (cytosol)
   Genes: SGB_006__k141_16279_6 or SGB_006__k141_38173_3

13. ATP:(d)GMP phosphotransferase, EC 2.7.4.8
   H+ + ATP + dGMP ⇌ ADP + dGDP  (cytosol)
   Genes: SGB_006__k141_11894_4 or SGB_006__k141_45418_9

14. ATP:dGDP phosphotransferase, EC 2.7.4.6
   ATP + dGDP ⇌ ADP + dGTP  (cytosol)
   Genes: SGB_006__k141_16279_6 or SGB_006__k141_38173_3

15. ATP:dTMP phosphotransferase, EC 2.7.4.12, 2.7.4.13, 2.7.4.9
   H+ + ATP + dTMP ⇌ ADP + dTDP  (cytosol)
   Genes: SGB_006__k141_11894_4 or SGB_006__k141_45418_9

16. ATP:dTDP phosphotransferase, EC 2.7.4.6
   ATP + dTDP ⇌ ADP + TTP  (cytosol)
   Genes: SGB_006__k141_16279_6 or SGB_006__k141_38173_3

17. ATP:dUMP phosphotransferase, EC 2.7.4.12, 2.7.4.13, 2.7.4.9
   H+ + ATP + dUMP ⇌ ADP + dUDP  (cytosol)
   Genes: SGB_006__k141_11894_4

18. ATP:dUDP phosphotransferase, EC 2.7.4.6
   ATP + dUDP ⇌ ADP + dUTP  (cytosol)
   Genes: SGB_006__k141_16279_6 or SGB_006__k141_38173_3

19. ATP:dIDP phosphotransferase, EC 2.7.4.6
   ATP + dIDP ⇌ ADP + dITP  (cytosol)
   Genes: SGB_006__k141_16279_6 or SGB_006__k141_38173_3

20. ATP:deoxynucleoside-phosphate phosphotransferase, EC 2.7.4.25, 2.7.4.14, 2.7.4.13
   ATP + Deoxynucleoside phosphate ⇌ ADP + Deoxynucleoside diphosphate  (cytosol)
   Genes: SGB_006__k141_11894_4 or SGB_006__k141_20900_14 or SGB_006__k141_45418_9

Genes: SGB_006__k141_16279_6, SGB_006__k141_38173_3, SGB_006__k141_11894_4, SGB_006__k141_45418_9, SGB_006__k141_20900_14, SGB_006__k141_38720_16